Valine, leucine and isoleucine biosynthesis - Streptomyces sp. N50
KEGG pathway strk00290
Organism: Streptomyces sp. N50 (Prokaryotes > Bacteria > Actinomycetota > Streptomyces)
Projected from a reference pathway through KEGG orthologs, so not all of it need apply to this organism.
Only part of this genome's gene assignments is listed here.
Class: Metabolism > Amino acid metabolism

Leucine biosynthesis, 2-oxoisovalerate => 2-oxoisocaproate (module M00432, complete in this genome):
Step 1: 3-Methyl-2-oxobutanoic acid + Acetyl-CoA => alpha-Isopropylmalate. alpha-Isopropylmalate + CoA <=> Acetyl-CoA + 3-Methyl-2-oxobutanoic acid + H2O (R01213, EC 2.3.3.13). Catalysed by 2-isopropylmalate synthase: leuA (R2B38_12090), cimA (R2B38_29980).
Step 2: alpha-Isopropylmalate <=> (2R,3S)-3-Isopropylmalate. alpha-Isopropylmalate <=> 2-Isopropylmaleate + H2O (R03968, EC 4.2.1.33). Catalysed by 3-isopropylmalate/(R)-2-methylmalate dehydratase small subunit: leuD (R2B38_30210). Then: (2R,3S)-3-Isopropylmalate <=> 2-Isopropylmaleate + H2O (R04001, EC 4.2.1.33). Catalysed by 3-isopropylmalate/(R)-2-methylmalate dehydratase small subunit: leuD.
Step 3: (2R,3S)-3-Isopropylmalate => 4-Methyl-2-oxopentanoate. Reaction R04426 then R01652.

Further reactions:
* Pyruvate => (S)-2-Acetolactate. (S)-2-Acetolactate + CO2 <=> 2 Pyruvate (R00226, EC 2.2.1.6). Catalysed by acetolactate synthase I/III small subunit: ilvN (R2B38_29860).
* 2-Oxobutanoate => (S)-2-Aceto-2-hydroxybutanoate. Pyruvate + 2-Oxobutanoate <=> (S)-2-Aceto-2-hydroxybutanoate + CO2 (R08648, EC 2.2.1.6). Catalysed by acetolactate synthase I/III small subunit: ilvN.
* (R)-2-Methylmalate => 2-Methylmaleate. (R)-2-Methylmalate <=> 2-Methylmaleate + H2O (R03896, EC 4.2.1.35). Catalysed by 3-isopropylmalate/(R)-2-methylmalate dehydratase small subunit: leuD.
* 2-Methylmaleate => D-erythro-3-Methylmalate. 2-Methylmaleate + H2O <=> D-erythro-3-Methylmalate (R03898, EC 4.2.1.35). Catalysed by 3-isopropylmalate/(R)-2-methylmalate dehydratase small subunit: leuD.

Modules complete in this genome:
* Isoleucine biosynthesis, threonine => 2-oxobutanoate => isoleucine (M00570)
* Leucine biosynthesis, 2-oxoisovalerate => 2-oxoisocaproate (M00432)
